AGORA2 Staphylococcus aureus M0531: Nucleotide salvage pathway
Organism: Staphylococcus aureus M0531
4 reactions and 4 genes.

1. Adenine Phosphoribosyltransferase, EC 2.4.2.7, 2.4.2.8
   Adenine + 5-Phospho-alpha-D-ribose 1-diphosphate -> AMP + Diphosphate  (cytosol)
   Genes: U1O_RS09600

2. Guanine Phosphoribosyltransferase, EC 2.4.2.22, 2.4.2.7, 2.4.2.8
   Guanine + 5-Phospho-alpha-D-ribose 1-diphosphate -> GMP + Diphosphate  (cytosol)
   Genes: U1O_RS17260

3. Hypoxanthine Phosphoribosyltransferase (Hypoxanthine), EC 2.4.2.8
   Hypoxanthine + 5-Phospho-alpha-D-ribose 1-diphosphate -> IMP + Diphosphate  (cytosol)
   Genes: U1O_RS17260

4. uracil phosphoribosyltransferase, EC 2.4.2.9
   5-Phospho-alpha-D-ribose 1-diphosphate + uracil -> Diphosphate + UMP  (cytosol)
   Genes: (U1O_RS11995 or U1O_RS07125) and U1O_RS07125

Genes: U1O_RS09600, U1O_RS17260, U1O_RS11995, U1O_RS07125